Lactobacillus plantarum strain P67 (Tjmoutinho/Lactobacillus): Porphyrin and chlorophyll metabolism
Organism: Lactiplantibacillus plantarum
17 reactions and 4 genes.
The model file names no subsystems; reactions are grouped by the subsystem or pathway that their identifiers have in BiGG, VMH, KEGG or MetaCyc, so a group may be only a fragment of its pathway.

reaction | equation | compartment | EC | gene rule | PMID
rxn06937_c: L-Glutamate:tRNA(Glu) ligase (AMP-forming) | ATP + L-Glutamate + tRNA-Glu => PPi + AMP + H+ + L-Glutamyl-tRNA-Glu | cytosol | 6.1.1.17, 6.1.1.24 | 1590_._332_._peg_._920 | -
rxn04052_c: precorrin-8X methylmutase | 2 H+ + Cobalt-precorrin 8 <=> Cobyrinate | cytosol | 5.4.1.2, 5.4.99.60 | 1590_._332_._peg_._1001 | -
rxn03512_c: Precorrin 8X 11,12-methylmutase | 3 H+ + Precorrin 8 <=> Hydrogenobyrinate | cytosol | 5.4.1.2, 5.4.99.61 | 1590_._332_._peg_._1001 | -
rxn00224_c: protoheme ferro-lyase (protoporphyrin-forming) | Protoporphyrin + Fe2+ <=> Heme + 2 H+ | cytosol | 4.99.1.1 | 1590_._332_._peg_._3126 | -
rxn02897_c: Nicotinate-nucleotide:dimethylbenzimidazole phospho-D-ribosyltransferase | Nicotinate ribonucleotide + Dimethylbenzimidazole => H+ + Niacin + alpha-Ribazole 5'-phosphate | cytosol | 2.4.2.21 | - | -
rxn03150_c: alpha-ribazole 5-phosphate phosphatase | H2O + alpha-Ribazole 5'-phosphate => Phosphate + alpha-Ribazole | cytosol | 3.1.3.73 | - | -
rxn03538_c: Adenosylcobalamin 5'-phosphate synthase | alpha-Ribazole + Adenosylcobinamide-GDP => H+ + GMP + Calomide | cytosol | 2.7.8.26 | - | -
rxn02304_c: Protoporphyrinogen-IX:oxygen oxidoreductase | 6 H2O + 2 Protoporphyrin => 3 O2 + 2 ProtoporphyrinogenIX | cytosol | 1.3.3.4 | - | -
rxn02303_c: Coproporphyrinogen:oxygen oxidoreductase(decarboxylating) | 2 H2O + 2 CO2 + ProtoporphyrinogenIX => O2 + 2 H+ + CoproporphyrinogenIII | cytosol | 1.3.3.3 | - | -
rxn02288_c: Uroporphyrinogen-III carboxy-lyase | 4 CO2 + CoproporphyrinogenIII => 4 H+ + UroporphyrinogenIII | cytosol | 4.1.1.37 | - | -
rxn02287_c: S-Adenosyl-L-methionine:uroporphyrin-III C-methyltransferase | 2 S-Adenosyl-L-methionine + UroporphyrinogenIII => 2 S-Adenosyl-homocysteine + H+ + Precorrin 2 | cytosol | 2.1.1.107 | - | -
rxn02774_c: S-Adenosyl-L-methionine:uroporphyrin-III C-methyltransferase | NAD + Precorrin 2 => NADH + 2 H+ + Sirohydrochlorin | cytosol | 1.3.1.76 | - | -
rxn02056_c: S-Adenosyl-L-methionine:uroporphyrin-III C-methyltransferase | Sirohydrochlorin + Fe2+ => 2 H+ + Siroheme | cytosol | 4.99.1.4 | - | -
rxn05029_c: ATP:cobinamide Cobeta-adenosyltransferase | ATP + H+ + Cobinamide => Triphosphate + Adenosyl cobinamide | cytosol | 2.5.1.17 | - | -
rxn03536_c: Adenosyl cobinamide kinase | ATP + Adenosyl cobinamide <=> ADP + H+ + Adenosyl cobinamide phosphate | cytosol | 2.7.1.156 | 1590_._332_._peg_._674 | -
rxn04413_c: rxn04413 | GTP + Adenosyl cobinamide <=> GDP + H+ + Adenosyl cobinamide phosphate | cytosol | 2.7.1.156 | 1590_._332_._peg_._674 | -
rxn03537_c: Adenosyl cobinamide phosphate guanyltransferase | GTP + Adenosyl cobinamide phosphate => PPi + H+ + Adenosylcobinamide-GDP | cytosol | 2.7.7.62 | - | -